Path2Models BMID000000140282: Sulfur metabolism
Organism: Magnetococcus sp. (strain MC-1)
8 reactions and 6 genes.
The model assigns no subsystems; reactions are grouped by the KEGG pathway of their KEGG reaction, so a group may be only a fragment of its pathway. Arrows are two-way because the pipeline did not curate directions.

- H(+) + 3'-phosphoadenosine-5'-phosphosulfate + ADP <=> adenosine 5'-phosphosulfate + ATP in the intracellular. ATP:adenylylsulfate 3'-phosphotransferase (EC 2.7.1.25), encoded by Mmc1_1018. KEGG R00509.
- H(+) + ATP + sulfate <=> diphosphate(3-) + adenosine 5'-phosphosulfate in the intracellular. ATP:sulfate adenylyltransferase (EC 2.7.7.4), encoded by Mmc1_1017 or Mmc1_1018. KEGG R00529.
- H2O + 3'-phosphoadenosine-5'-phosphosulfate <=> adenosine 5'-phosphosulfate + phosphate in the intracellular. 3'-Phospho-5'-adenylyl sulfate 3'-phosphohydrolase (EC 3.1.3.7), encoded by Mmc1_1018. KEGG R00508.
- H(+) + sulfate + ADP <=> adenosine 5'-phosphosulfate + phosphate in the intracellular. ADP:sulfate adenylyltransferase (EC 2.7.7.5), encoded by Mmc1_1017 or Mmc1_1018. KEGG R00530.
- H2O + adenosine 5'-phosphosulfate <=> 2 H(+) + AMP + sulfate in the intracellular. Adenylylsulfate sulfohydrolase (EC 3.6.2.1), encoded by Mmc1_1017 or Mmc1_1018. KEGG R00531.
- acetate + L-cysteine zwitterion <=> O-acetyl-L-serine zwitterion + hydrogen sulfide in the intracellular. O3-acetyl-L-serine:hydrogen-sulfide 2-amino-2-carboxyethyltransferase (EC 2.5.1.47, 2.5.1.49, 2.5.1.65, 4.2.99.8), encoded by Mmc1_2102 or Mmc1_3416. KEGG R00897.
- CoA + O-acetyl-L-serine zwitterion <=> acetyl-CoA(4-) + L-serine in the intracellular. acetyl-CoA:L-serine O-acetyltransferase (EC 2.3.1.30), encoded by Mmc1_3065. KEGG R00586.
- O-succinyl-L-homoserinate(1-) + hydrogen sulfide <=> homocysteine zwitterion + succinate(2-) in the intracellular. O4-succinyl-L-homoserine:hydrogen sulfide S-(3-amino-3-carboxypropyl)transferase (EC 2.5.1.-, 2.5.1.48, 4.2.99.9), encoded by Mmc1_1942. KEGG R01288.

Genes: Mmc1_1017, Mmc1_1018, Mmc1_1942, Mmc1_2102, Mmc1_3416, Mmc1_3065